Organism: Caenorhabditis elegans
Category: Metabolic

## Summary
A triglyceride (TG, triacylglycerol, TAG, or triacylglyceride) is an ester derived from glycerol and three fatty acids. Triglycerides are the main constituents of body fat in humans and other animals, as well as vegetable fat (Wikipedia). De novo biosynthesis of triglycerides is also known as the phosphatidic acid pathway. All membrane-localized enzymes are coloured dark green in the image. First, dihydroxyacetone phosphate (or glycerone phosphate) from glycolysis is used by the cytoplasmic enzyme glycerol-3-phosphate dehydrogenase [NAD(+)] to synthesize sn-glycerol 3-phosphate. Second, the mitochondrial outer membrane enzyme glycerol-3-phosphate acyltransferase esterifies an acyl-group to the sn-1 position of sn-glycerol 3-phosphate to form 1-acyl-sn-glycerol 3-phosphate (lysophosphatidic acid or LPA). The next three steps are localized to the endoplasmic reticulum membrane. The enzyme 1-acyl-sn-glycerol-3-phosphate acyltransferase converts LPA into phosphatidic acid (1,2-diacyl-sn-glycerol 3-phosphate) by esterifying an acyl-group to the sn-2 position of the glycerol backbone. Next, phosphatidate phosphatase catalyzes the conversion of phosphatidic acid into diacylglycerol. Last, the enzyme diacylglycerol O-acyltransferase synthesizes triacylglycerol from diacylglycerol and a fatty acyl-CoA.

## Steps
1. NADH + Dihydroxyacetone phosphate + Hydrogen Ion => NAD + Glycerol 3-phosphate; catalyst: Glycerol-3-phosphate dehydrogenase [NAD(+)], cytoplasmic (gpdh-2)
2. Palmitoleyl-CoA + Glycerol 3-phosphate => Coenzyme A + LPA(16:1(9Z)/0:0); catalyst: Probable glycerol-3-phosphate acyltransferase, mitochondrial (acl-6)
3. Transport: LPA(16:1(9Z)/0:0) [Mitochondrial Outer Membrane] => LPA(16:1(9Z)/0:0) [Endoplasmic Reticulum Membrane]
4. LPA(16:1(9Z)/0:0) + Palmitoleyl-CoA => Coenzyme A + PA(16:1(9Z)/16:1(9Z)); catalyst: Putative 1-acyl-sn-glycerol-3-phosphate acyltransferase acl-1 (acl-1)
5. Water + PA(16:1(9Z)/16:1(9Z)) => DG(16:1(9Z)/16:1(9Z)/0:0) + Phosphate; catalyst: LiPIN (Mammalian lipodystrophy associated) homolog (lpin-1)
6. DG(16:1(9Z)/16:1(9Z)/0:0) + Eicosapentaenoyl-CoA => Coenzyme A + TG(16:1(9Z)/16:1(9Z)/20:5(5Z,8Z,11Z,14Z,17Z)); catalyst: O-acyltransferase (mboa-2)

## Linked pathways
Glycolysis via Dihydroxyacetone phosphate

## Proteins
Probable glycerol-3-phosphate dehydrogenase 2 (gpdh-2, P34517); O-acyltransferase (mboa-2, Q9NCE1); LiPIN (Mammalian lipodystrophy associated) homolog (lpin-1, Q9XXT5); Putative 1-acyl-sn-glycerol-3-phosphate acyltransferase acl-1 (acl-1, Q93841); Probable glycerol-3-phosphate acyltransferase, mitochondrial (acl-6, Q22949)

## Metabolites
Coenzyme A; DG(16:1(9Z)/16:1(9Z)/0:0); Dihydroxyacetone phosphate; Eicosapentaenoyl-CoA; Glycerol 3-phosphate; Hydrogen Ion; LPA(16:1(9Z)/0:0); NAD; NADH; PA(16:1(9Z)/16:1(9Z)); Palmitoleyl-CoA; Phosphate; TG(16:1(9Z)/16:1(9Z)/20:5(5Z,8Z,11Z,14Z,17Z)); Water

Pathway: De Novo Triacylglycerol Biosynthesis TG(16:1(9Z)/16:1(9Z)/20:5(5Z,8Z,11Z,14Z,17Z)) (SMP0085857, PW086876)